Biotin metabolism in Salmonella enterica subsp enterica serovar Muenchen str 2009K 0951
Subsystem of AGORA2 Salmonella enterica subsp enterica serovar Muenchen str 2009K 0951, a genome-scale metabolic model of Salmonella enterica subsp enterica serovar Muenchen str 2009K 0951, version 2.01. It holds 19 reactions and 13 genes.

1. 8-amino-7-oxononanoate synthase (AOXSr), EC 2.3.1.47
   L-alanine + proton + Pimeloyl-CoA <-> 8-Amino-7-oxononanoate + Carbon dioxide + Coenzyme A  (cytosol)

2. adenosylmethionine-8-amino-7-oxononanoate transaminase (AMAOTr), EC 2.6.1.62
   8-Amino-7-oxononanoate + S-Adenosyl-L-methionine <-> S-Adenosyl-4-methylthio-2-oxobutanoate + 7,8-Diaminononanoate  (cytosol)
   Genes: 1328333.3.3785.peg

3. dethiobiotin synthase (DBTS), EC 6.3.3.3
   ATP + Carbon dioxide + 7,8-Diaminononanoate -> ADP + Dethiobiotin + 3 proton + hydrogenphosphate  (cytosol)
   Genes: 1328333.3.3781.peg or 1328333.3.5132.peg

4. Biotin synthase (BTS4), EC 2.8.1.6
   S-Adenosyl-L-methionine + Dethiobiotin + Sulfur -> Biotin + 5-Deoxyadenosine + proton + L-methionine  (cytosol)
   Genes: 1328333.3.3784.peg

5. Biotin-amide amidohydrolase (BAAH)
   Biotin amide + Water <-> Biotin + Ammonium  (cytosol)
   Genes: WP_000800208.1 or L097_RS00955

6. Biotin sulfoxide reductase (BSORx), EC 1.-.-.-
   d-biotin d-sulfoxide + proton + Nicotinamide adenine dinucleotide - reduced -> Biotin + Water + Nicotinamide adenine dinucleotide  (cytosol)
   Genes: WP_023198075.1 or L097_RS07210

7. Biotin sulfoxide reductase (BSORy), EC 1.-.-.-
   d-biotin d-sulfoxide + proton + Nicotinamide adenine dinucleotide phosphate - reduced -> Biotin + Water + Nicotinamide adenine dinucleotide phosphate  (cytosol)
   Genes: WP_023198075.1 or L097_RS07210

8. biotin-carboxyl-carrier-protein:carbon-dioxide ligase (ADP-forming) (BTNCLi)
   Holocarboxylase (biotin covalent bound to Lys residue of apoC) + ATP + Bicarbonate -> ADP + Carboxybiotin-carboxyl-carrier protein + proton + hydrogenphosphate  (cytosol)
   Genes: (L097_RS16800 and L097_RS10130 and L097_RS16805 and unknown gene) or WP_021294240.1

9. Biotinidase (Biotin) (BTND1), EC 3.5.1.12
   Biocytin + Water -> Biotin + L-lysine  (cytosol)
   Genes: WP_000800208.1 or L097_RS00955

10. Malonyl-CoA methyltransferase BioC (MALCOAMT), EC 2.1.1.197
   S-Adenosyl-L-methionine + Malonyl-CoA -> S-Adenosyl-L-homocysteine + Malonyl-CoA methyl ester  (cytosol)

11. Malonyl-CoA condensation catalyzed by FabH (MALCOACD)
   proton + Malonyl-[acyl-carrier protein] + Malonyl-CoA methyl ester -> 3-ketoglutaryl-ACP methyl ester + Carbon dioxide + Coenzyme A  (cytosol)

12. 3-ketoacyl-ACP-reductase (FabG) (3OAACPR1)
   3-ketoglutaryl-ACP methyl ester + proton + Nicotinamide adenine dinucleotide phosphate - reduced -> 3-hydroxyglutaryl-ACP methyl ester + Nicotinamide adenine dinucleotide phosphate  (cytosol)

13. 3-hydroxyacyl-ACP-dehydratase (FabZ) (3HACPR1)
   3-hydroxyglutaryl-ACP methyl ester -> Enoylglutaryl-ACP methyl ester + Water  (cytosol)

14. Enoyl-ACP-reductase (FabI) (EACPR1)
   Enoylglutaryl-ACP methyl ester + proton + Nicotinamide adenine dinucleotide phosphate - reduced -> Glutaryl-ACP methyl ester + Nicotinamide adenine dinucleotide phosphate  (cytosol)

15. Glutaryl-ACP condensation catalyzed by FabB or FabF (GACPCD)
   Glutaryl-ACP methyl ester + proton + Malonyl-[acyl-carrier protein] -> 3-ketopimeloyl-ACP methyl ester + acyl carrier protein + Carbon dioxide  (cytosol)

16. 3-ketoacyl-ACP-reductase (FabG) (3OAACPR2)
   3-ketopimeloyl-ACP methyl ester + proton + Nicotinamide adenine dinucleotide phosphate - reduced -> 3-hydroxypimeloyl-ACP methyl ester + Nicotinamide adenine dinucleotide phosphate  (cytosol)

17. 3-hydroxyacyl-ACP-dehydratase (FabZ) (3HACPR2)
   3-hydroxypimeloyl-ACP methyl ester -> Enoylpimeloyl-ACP methyl ester + Water  (cytosol)

18. Enoyl-ACP-reductase (FabI) (EACPR2)
   Enoylpimeloyl-ACP methyl ester + proton + Nicotinamide adenine dinucleotide phosphate - reduced -> Nicotinamide adenine dinucleotide phosphate + Pimeloyl-ACP methyl ester  (cytosol)

19. Cleavage of ester from pimeloyl-ACP methyl ester (BioH) (PMACPME), EC 3.1.1.85
   Water + Pimeloyl-ACP methyl ester -> proton + methanol + Pimeloyl-ACP  (cytosol)
   Genes: 1328333.3.1356_4.peg

Genes: 1328333.3.3785.peg, WP_000800208.1, L097_RS00955, WP_023198075.1, L097_RS07210, L097_RS16800, L097_RS10130, L097_RS16805, WP_021294240.1, 1328333.3.3784.peg, 1328333.3.3781.peg, 1328333.3.5132.peg, 1328333.3.1356_4.peg